Generated by homology with MetaCyc database (JunGeng/Microbiota-D3), a genome-scale metabolic model of Bacteroides fragilis YCH46: subsystems with one or two reactions (part 3 of 5)

1. aspartate ammonia-lyase, EC 4.3.1.1
   L-aspartate <=> ammonium + fumarate  (system)
   Genes: YP_101490.1
2. aspartate aminotransferase;aspartate transaminase, EC 2.6.1.1
   2-oxoglutarate + L-aspartate <=> L-glutamate + oxaloacetate  (system)
   Genes: YP_097878.1
Subsystem: L-glutamate degradation II

1. L-asparaginase, EC 3.5.1.38, 3.5.1.1
   L-asparagine + H2O => ammonium + L-aspartate  (system)
   Genes: YP_097890.1 or YP_099942.1 or YP_101492.1
Subsystem: L-asparagine degradation I

1. L-asparaginase, EC 3.5.1.38, 3.5.1.1
   L-asparagine + H2O => ammonium + L-aspartate  (system)
   Genes: YP_097890.1 or YP_099942.1 or YP_101492.1
2. aspartate aminotransferase;aspartate transaminase, EC 2.6.1.1
   2-oxoglutarate + L-aspartate <=> L-glutamate + oxaloacetate  (system)
   Genes: YP_097878.1
Subsystem: L-asparagine degradation III (mammalian)

1. L-asparaginase, EC 3.5.1.38, 3.5.1.1
   L-asparagine + H2O => ammonium + L-aspartate  (system)
   Genes: YP_097890.1 or YP_099942.1 or YP_101492.1
Subsystem: superpathway of L-aspartate and L-asparagine biosynthesis

1. L-aspartate:ammonia ligase (AMP-forming);asparagine synthetase, EC 6.3.1.1
   ammonium + ATP + L-aspartate => AMP + L-asparagine + diphosphate + H+  (system)
   Genes: YP_099923.1 or YP_101091.1
Subsystem: L-asparagine biosynthesis II

1. arginosuccinate synthetase;argininosuccinate synthase, EC 6.3.4.5
   ATP + L-aspartate + L-citrulline => AMP + L-arginino-succinate + diphosphate + H+  (system)
   Genes: YP_097816.1
2. argininosuccinate lyase;argininosuccinase, EC 4.3.2.1
   L-arginino-succinate <=> L-arginine + fumarate  (system)
   Genes: YP_097795.1
Subsystem: nitric oxide biosynthesis II (mammals)

1. arginosuccinate synthetase;argininosuccinate synthase, EC 6.3.4.5
   ATP + L-aspartate + L-citrulline => AMP + L-arginino-succinate + diphosphate + H+  (system)
   Genes: YP_097816.1
2. argininosuccinate lyase;argininosuccinase, EC 4.3.2.1
   L-arginino-succinate <=> L-arginine + fumarate  (system)
   Genes: YP_097795.1
Subsystem: urea cycle

1. arginine decarboxylase;arginine decarboxylase, degradative;pyruvoyl-dependent arginine decarboxylase;arginine decarboxylase, biosynthetic, EC 4.1.1.19
   L-arginine + H+ <=> agmatine + CO2  (system)
   Genes: YP_097522.1
Subsystem: L-arginine degradation III (arginine decarboxylase/agmatinase pathway)

1. arginine decarboxylase;arginine decarboxylase, degradative;pyruvoyl-dependent arginine decarboxylase;arginine decarboxylase, biosynthetic, EC 4.1.1.19
   L-arginine + H+ <=> agmatine + CO2  (system)
   Genes: YP_097522.1
Subsystem: arginine dependent acid resistance

1. arginine decarboxylase;arginine decarboxylase, degradative;pyruvoyl-dependent arginine decarboxylase;arginine decarboxylase, biosynthetic, EC 4.1.1.19
   L-arginine + H+ <=> agmatine + CO2  (system)
   Genes: YP_097522.1
Subsystem: putrescine biosynthesis I

1. arginine decarboxylase;arginine decarboxylase, degradative;pyruvoyl-dependent arginine decarboxylase;arginine decarboxylase, biosynthetic, EC 4.1.1.19
   L-arginine + H+ <=> agmatine + CO2  (system)
   Genes: YP_097522.1
Subsystem: putrescine biosynthesis IV

1. arginine decarboxylase;arginine decarboxylase, degradative;pyruvoyl-dependent arginine decarboxylase;arginine decarboxylase, biosynthetic, EC 4.1.1.19
   L-arginine + H+ <=> agmatine + CO2  (system)
   Genes: YP_097522.1
Subsystem: spermidine biosynthesis III

1. rutin alpha-L-rhamnosidase, EC 3.2.1.40
   rutin + H2O => beta-L-rhamnopyranose + quercetin-3-glucoside + H+  (system)
   Genes: YP_097879.1
Subsystem: rutin degradation (plants)

1. anthranilate synthase, EC 4.1.3.27
   chorismate + L-glutamine <=> anthranilate + L-glutamate + H+ + pyruvate  (system)
   Genes: YP_099935.1 or YP_099936.1 or YP_099937.1
Subsystem: 4-hydroxy-2(1H)-quinolone biosynthesis

1. anthranilate synthase, EC 4.1.3.27
   chorismate + L-glutamine <=> anthranilate + L-glutamate + H+ + pyruvate  (system)
   Genes: YP_099935.1 or YP_099936.1 or YP_099937.1
Subsystem: acridone alkaloid biosynthesis

1. dTDP-6-deoxy-L-talose 4-dehydrogenase, EC 1.1.1.339
   dTDP-4-dehydro-beta-L-rhamnose + NADH + H+ => dTDP-L-pneumose + NAD+  (system)
   Genes: YP_098594.1
Subsystem: superpathway of dTDP-glucose-derived O-antigen building blocks biosynthesis

1. AMP nucleosidase, EC 3.2.2.4
   AMP + H2O => adenine + ribose-5-phosphate  (system)
   Genes: YP_099678.1
Subsystem: adenosine nucleotides degradation III

1. alpha-galactosidase;melibiose alpha-galactosidase, EC 3.2.1.22
   melibiose + H2O => Galactose + D-Glucose  (system)
   Genes: YP_097570.1 or YP_097833.1
   Evidence: PMID 5418105, 976079
Subsystem: melibiose degradation

1. allantoinase, EC 3.5.2.5
   (S)-(+)-allantoin + H2O => allantoate + H+  (system)
   Genes: YP_100408.1
Subsystem: allantoin degradation to ureidoglycolate I (urea producing)

1. allantoinase, EC 3.5.2.5
   (S)-(+)-allantoin + H2O => allantoate + H+  (system)
   Genes: YP_100408.1
Subsystem: allantoin degradation to ureidoglycolate II (ammonia producing)

1. alanine racemase, EC 5.1.1.1
   L-alanine <=> D-alanine  (system)
   Genes: YP_098177.1
Subsystem: L-alanine biosynthesis I

1. alanine racemase, EC 5.1.1.1
   L-alanine <=> D-alanine  (system)
   Genes: YP_098177.1
Subsystem: L-alanine degradation I

1. alanine dehydrogenase;L-alanine dehydrogenase, EC 1.4.1.1
   L-alanine + NAD+ + H2O => ammonium + NADH + H+ + pyruvate  (system)
   Genes: YP_098760.1
Subsystem: L-alanine degradation IV

1. alanine aminotransferase;alanine:2-oxoglutarate aminotransferase;alanine transaminase;glutamatemdashpyruvate aminotransferase;L-alanine:2-oxoglutarate aminotransferase, EC 2.6.1.2
   2-oxoglutarate + L-alanine <=> L-glutamate + pyruvate  (system)
   Genes: YP_098871.1
Subsystem: L-alanine biosynthesis II

1. alanine aminotransferase;alanine:2-oxoglutarate aminotransferase;alanine transaminase;glutamatemdashpyruvate aminotransferase;L-alanine:2-oxoglutarate aminotransferase, EC 2.6.1.2
   2-oxoglutarate + L-alanine <=> L-glutamate + pyruvate  (system)
   Genes: YP_098871.1
Subsystem: L-alanine degradation III

1. 2-amino-3-ketobutyrate CoA ligase;2-amino-3-ketobutyrate coenzyme A ligase, EC 2.3.1.29
   acetyl-CoA + glycine <=> L-2-amino-3-oxobutanoate + CoA  (system)
   Genes: YP_100270.1
Subsystem: L-threonine degradation II

1. S-adenosylmethionine:2-demethylquinol-8 methyltransferase, EC 2.1.1.163
   demethylmenaquinol-8 + S-Adenosyl-L-methionine => S-adenosyl-L-homocysteine + H+ + menaquinol-8  (system)
   Genes: YP_098202.1
Subsystem: menaquinol-8 biosynthesis

1. sulfate adenylyltransferase;ATP sulfurylase, EC 2.7.7.4
   ATP + H+ + sulfate <=> adenosine 5'-phosphosulfate + diphosphate  (system)
   Genes: YP_098950.1 or YP_098951.1
2. adenylylsulfate kinase;APS kinase;adenylyl-sulfate kinase, EC 2.7.1.25
   adenosine 5'-phosphosulfate + ATP <=> ADP + 3'-phosphoadenylyl-sulfate + H+  (system)
   Genes: YP_098949.1
Subsystem: sulfate activation for sulfonation

1. adenine phosphoribosyltransferase, EC 2.4.2.7
   adenine + 5-phospho-alpha-D-ribose 1-diphosphate => AMP + diphosphate  (system)
   Genes: YP_097382.1
Subsystem: (aminomethyl)phosphonate degradation

1. adenine phosphoribosyltransferase, EC 2.4.2.7
   adenine + 5-phospho-alpha-D-ribose 1-diphosphate => AMP + diphosphate  (system)
   Genes: YP_097382.1
Subsystem: adenine and adenosine salvage I

1. adenine phosphoribosyltransferase, EC 2.4.2.7
   adenine + 5-phospho-alpha-D-ribose 1-diphosphate => AMP + diphosphate  (system)
   Genes: YP_097382.1
Subsystem: adenine and adenosine salvage II

1. adenine phosphoribosyltransferase, EC 2.4.2.7
   adenine + 5-phospho-alpha-D-ribose 1-diphosphate => AMP + diphosphate  (system)
   Genes: YP_097382.1
Subsystem: glyphosate degradation III

1. S-adenosylhomocysteine hydrolase;adenosylhomocysteinase, EC 3.3.1.1
   S-adenosyl-L-homocysteine + H2O => adenosine + L-homocysteine  (system)
   Genes: YP_101739.1
2. methionine adenosyltransferase;S-adenosylmethionine synthetase;S-adenosylmethionine synthase, EC 2.5.1.6
   ATP + L-methionine + H2O => diphosphate + phosphate + S-Adenosyl-L-methionine  (system)
   Genes: YP_097344.1
Subsystem: L-methionine degradation I (to L-homocysteine)

1. S-adenosylhomocysteine hydrolase;adenosylhomocysteinase, EC 3.3.1.1
   S-adenosyl-L-homocysteine + H2O => adenosine + L-homocysteine  (system)
   Genes: YP_101739.1
2. methionine adenosyltransferase;S-adenosylmethionine synthetase;S-adenosylmethionine synthase, EC 2.5.1.6
   ATP + L-methionine + H2O => diphosphate + phosphate + S-Adenosyl-L-methionine  (system)
   Genes: YP_097344.1
Subsystem: S-adenosyl-L-methionine cycle II

1. fatty acid:CoA ligase (AMP-forming);Long-chain-fatty-acid--CoA ligase 5;fatty acid-CoA ligase;Long-chain-fatty-acid--CoA ligase ACSBG1;short chain acyl-CoA synthetase;Long-chain-fatty-acid--CoA ligase 6;fatty acyl-CoA synthetase;Long-chain-fatty-acid--CoA ligase 3;2,3,4-saturated fatty acyl-CoA ligase;long-chain acyl-CoA synthetase;Long-chain-fatty-acid--CoA ligase ACSBG2;Long-chain-fatty-acid--CoA ligase 4, EC 6.2.1.3
   ATP + CoA + CPD66-39 => AMP + diphosphate + Saturated-Fatty-Acyl-CoA  (system)
   Genes: YP_097656.1 or YP_099425.1
Subsystem: fatty acid beta-oxidation (peroxisome, yeast)

1. fatty acid:CoA ligase (AMP-forming);Long-chain-fatty-acid--CoA ligase 5;fatty acid-CoA ligase;Long-chain-fatty-acid--CoA ligase ACSBG1;short chain acyl-CoA synthetase;Long-chain-fatty-acid--CoA ligase 6;fatty acyl-CoA synthetase;Long-chain-fatty-acid--CoA ligase 3;2,3,4-saturated fatty acyl-CoA ligase;long-chain acyl-CoA synthetase;Long-chain-fatty-acid--CoA ligase ACSBG2;Long-chain-fatty-acid--CoA ligase 4, EC 6.2.1.3
   ATP + CoA + CPD66-39 => AMP + diphosphate + Saturated-Fatty-Acyl-CoA  (system)
   Genes: YP_097656.1 or YP_099425.1
Subsystem: fatty acid beta-oxidation I

1. fatty acid:CoA ligase (AMP-forming);Long-chain-fatty-acid--CoA ligase 5;fatty acid-CoA ligase;Long-chain-fatty-acid--CoA ligase ACSBG1;short chain acyl-CoA synthetase;Long-chain-fatty-acid--CoA ligase 6;fatty acyl-CoA synthetase;Long-chain-fatty-acid--CoA ligase 3;2,3,4-saturated fatty acyl-CoA ligase;long-chain acyl-CoA synthetase;Long-chain-fatty-acid--CoA ligase ACSBG2;Long-chain-fatty-acid--CoA ligase 4, EC 6.2.1.3
   ATP + CoA + CPD66-39 => AMP + diphosphate + Saturated-Fatty-Acyl-CoA  (system)
   Genes: YP_097656.1 or YP_099425.1
Subsystem: fatty acid beta-oxidation II (peroxisome)

1. fatty acid:CoA ligase (AMP-forming);Long-chain-fatty-acid--CoA ligase 5;fatty acid-CoA ligase;Long-chain-fatty-acid--CoA ligase ACSBG1;short chain acyl-CoA synthetase;Long-chain-fatty-acid--CoA ligase 6;fatty acyl-CoA synthetase;Long-chain-fatty-acid--CoA ligase 3;2,3,4-saturated fatty acyl-CoA ligase;long-chain acyl-CoA synthetase;Long-chain-fatty-acid--CoA ligase ACSBG2;Long-chain-fatty-acid--CoA ligase 4, EC 6.2.1.3
   ATP + CoA + CPD66-39 => AMP + diphosphate + Saturated-Fatty-Acyl-CoA  (system)
   Genes: YP_097656.1 or YP_099425.1
Subsystem: fatty acid beta-oxidation VI (peroxisome)

1. serine acetyltransferase;serine O-acetyltransferase, EC 2.3.1.30
   acetyl-CoA + L-serine => O-acetyl-L-serine + CoA  (system)
   Genes: YP_097370.1
2. cysteine synthase;L-cysteine synthase;O-acetylserine sulfhydrylase, EC 2.5.1.47
   O-acetyl-L-serine + hydrogen sulfide <=> acetate + L-cysteine + H+  (system)
   Genes: YP_100707.1 or YP_101847.1
Subsystem: L-cysteine biosynthesis I

1. N-acetylneuraminate lyase, EC 4.1.3.3
   Neu5Ac <=> N-Acetyl-D-mannosamine + pyruvate  (system)
   Genes: YP_098987.1 or YP_101216.1
Subsystem: N-acetylneuraminate and N-acetylmannosamine degradation I

1. N-acetylneuraminate lyase, EC 4.1.3.3
   Neu5Ac <=> N-Acetyl-D-mannosamine + pyruvate  (system)
   Genes: YP_098987.1 or YP_101216.1
Subsystem: N-acetylneuraminate and N-acetylmannosamine degradation II

1. pyruvate:pyruvate acetaldehydetransferase (decarboxylating);alpha-acetolactate synthase;(S)-2-acetolactate synthase, EC 2.2.1.6
   H+ + 2 pyruvate => (S)-2-acetolactate + CO2  (system)
   Genes: YP_101038.1
Subsystem: pyruvate fermentation to (R)-acetoin I

1. pyruvate:pyruvate acetaldehydetransferase (decarboxylating);alpha-acetolactate synthase;(S)-2-acetolactate synthase, EC 2.2.1.6
   H+ + 2 pyruvate => (S)-2-acetolactate + CO2  (system)
   Genes: YP_101038.1
Subsystem: pyruvate fermentation to (R)-acetoin II

1. pyruvate:pyruvate acetaldehydetransferase (decarboxylating);alpha-acetolactate synthase;(S)-2-acetolactate synthase, EC 2.2.1.6
   H+ + 2 pyruvate => (S)-2-acetolactate + CO2  (system)
   Genes: YP_101038.1
Subsystem: pyruvate fermentation to (S)-acetoin

1. acetate kinase, EC 2.7.2.1
   acetate + ATP <=> acetyl phosphate + ADP  (system)
   Genes: YP_097762.1
2. phosphate acetyltransferase;phosphotransacetylase, EC 2.3.1.8
   acetyl-CoA + phosphate <=> acetyl phosphate + CoA  (system)
   Genes: YP_097761.1 or YP_101609.1
Subsystem: L-lysine fermentation to acetate and butanoate

1. acetate kinase, EC 2.7.2.1
   acetate + ATP <=> acetyl phosphate + ADP  (system)
   Genes: YP_097762.1
2. phosphate acetyltransferase;phosphotransacetylase, EC 2.3.1.8
   acetyl-CoA + phosphate <=> acetyl phosphate + CoA  (system)
   Genes: YP_097761.1 or YP_101609.1
Subsystem: acetate and ATP formation from acetyl-CoA I

1. acetate kinase, EC 2.7.2.1
   acetate + ATP <=> acetyl phosphate + ADP  (system)
   Genes: YP_097762.1
2. phosphate acetyltransferase;phosphotransacetylase, EC 2.3.1.8
   acetyl-CoA + phosphate <=> acetyl phosphate + CoA  (system)
   Genes: YP_097761.1 or YP_101609.1
Subsystem: acetylene degradation

1. acetate kinase, EC 2.7.2.1
   acetate + ATP <=> acetyl phosphate + ADP  (system)
   Genes: YP_097762.1
2. phosphate acetyltransferase;phosphotransacetylase, EC 2.3.1.8
   acetyl-CoA + phosphate <=> acetyl phosphate + CoA  (system)
   Genes: YP_097761.1 or YP_101609.1
Subsystem: ethanolamine utilization

1. acetate kinase, EC 2.7.2.1
   acetate + ATP <=> acetyl phosphate + ADP  (system)
   Genes: YP_097762.1
2. phosphate acetyltransferase;phosphotransacetylase, EC 2.3.1.8
   acetyl-CoA + phosphate <=> acetyl phosphate + CoA  (system)
   Genes: YP_097761.1 or YP_101609.1
Subsystem: gallate degradation III (anaerobic)

1. acetate kinase, EC 2.7.2.1
   acetate + ATP <=> acetyl phosphate + ADP  (system)
   Genes: YP_097762.1
Subsystem: glycine degradation (Stickland reaction)

1. acetate kinase, EC 2.7.2.1
   acetate + ATP <=> acetyl phosphate + ADP  (system)
   Genes: YP_097762.1
2. phosphate acetyltransferase;phosphotransacetylase, EC 2.3.1.8
   acetyl-CoA + phosphate <=> acetyl phosphate + CoA  (system)
   Genes: YP_097761.1 or YP_101609.1
Subsystem: methanogenesis from acetate

1. acetate kinase, EC 2.7.2.1
   acetate + ATP <=> acetyl phosphate + ADP  (system)
   Genes: YP_097762.1
2. methenyl tetrahydrofolate cyclohydrolase;methenyltetrahydrofolate cyclohydrolase;5,10-methenyltetrahydrofolate 5-hydrolase (decyclizing);5,10-methenyl-tetrahydropteroyl-[gamma-Glu] 5-hydrolase (decyclizing), EC 3.5.4.9
   5-10-METHENYL-THF-GLU-N + H2O <=> FORMYL-THF-GLU-N + H+  (system)
   Genes: YP_100498.1 or YP_101421.1
Subsystem: purine nucleobases degradation I (anaerobic)

1. N,N'-diacetylbacilliosaminyl-1-phosphate transferase, EC 2.7.8.36
   UDP-N,N'-diacetylbacillosamine + tri-trans,hepta-cis-undecaprenyl phosphate => N,N'-diacetyl-alpha-D-bacillosaminyl-diphospho-tri-trans,hepta-cis-undecaprenol + UMP  (system)
   Genes: YP_098102.1 or YP_098394.1 or YP_098395.1
   Evidence: PMID 16618123
Subsystem: protein N-glycosylation (bacterial)

1. N,N'-diacetylbacilliosaminyl-1-phosphate transferase, EC 2.7.8.36
   UDP-N,N'-diacetylbacillosamine + tri-trans,hepta-cis-undecaprenyl phosphate => N,N'-diacetyl-alpha-D-bacillosaminyl-diphospho-tri-trans,hepta-cis-undecaprenol + UMP  (system)
   Genes: YP_098102.1 or YP_098394.1 or YP_098395.1
   Evidence: PMID 16618123
Subsystem: protein O-glycosylation (Neisseria)

1. UDP-N-acetylglucosamine 4,6-dehydratase (configuration-retaining);UDP-N-acetylglucosamine C-6 dehydratase, EC 4.2.1.135
   UDP-N-acetyl-alpha-D-glucosamine => UDP-2-acetamido-2,6-dideoxy-alpha-D-xylo-hex-4-ulose + H2O  (system)
   Genes: YP_098981.1 or YP_100254.1
   Evidence: PMID 6286454, 16286454, 21506607
Subsystem: UDP-N-acetyl-alpha-D-fucosamine biosynthesis

1. 8-amino-7-oxononanoate synthase, EC 2.3.1.47
   pimeloyl-CoA + L-alanine + H+ => 8-amino-7-oxononanoate + CO2 + CoA  (system)
   Genes: YP_098885.1 or YP_099242.1 or YP_099660.1
Subsystem: 8-amino-7-oxononanoate biosynthesis III

1. cholate 7alpha-hydroxy dehydrogenase;7-alpha-hydroxysteroid dehydrogenase, EC 1.1.1.159
   cholate + NAD+ => 3alpha,12alpha-dihydroxy-7-oxo-5beta-cholan-24-oate + NADH + H+  (system)
   Genes: YP_100788.1
Subsystem: glycocholate metabolism (bacteria)

1. LIPoyl ligase 2;octanoyl transferase, EC 2.3.1.181
   3-methylcrotonoyl-CoA-carboxylase-lysine + Octanoyl-ACP => Acyl carrier protein + Octanoylated-domains + H+  (system)
   Genes: YP_099315.1
2. lipoyl synthase, EC 2.8.1.8
   Fe4S4-Cluster-Protein + Octanoylated-domains + 6 H+ + 2 Reduced-ferredoxins + 2 S-Adenosyl-L-methionine => 2 5'-deoxyadenosine + 2 sulfide(2-) + (R)-N(6)-dihydrolipoyl-L-lysine residue + 4 Fe2+ + Iron-Sulfur-Cluster-Scaffold-Proteins + 2 L-methionine + 2 Oxidized-ferredoxins  (system)
   Genes: YP_098260.1
Subsystem: lipoate biosynthesis and incorporation I

1. lipoate-protein ligase;octanoate-non-lipoylated apo domain ligase, EC 6.3.1.20
   ATP + octanoate + 3-methylcrotonoyl-CoA-carboxylase-lysine => AMP + Octanoylated-domains + diphosphate + H+  (system)
   Genes: YP_098901.1
2. lipoyl synthase, EC 2.8.1.8
   Fe4S4-Cluster-Protein + Octanoylated-domains + 6 H+ + 2 Reduced-ferredoxins + 2 S-Adenosyl-L-methionine => 2 5'-deoxyadenosine + 2 sulfide(2-) + (R)-N(6)-dihydrolipoyl-L-lysine residue + 4 Fe2+ + Iron-Sulfur-Cluster-Scaffold-Proteins + 2 L-methionine + 2 Oxidized-ferredoxins  (system)
   Genes: YP_098260.1
Subsystem: lipoate biosynthesis and incorporation II

1. lipoyl synthase, EC 2.8.1.8
   Fe4S4-Cluster-Protein + Octanoylated-domains + 6 H+ + 2 Reduced-ferredoxins + 2 S-Adenosyl-L-methionine => 2 5'-deoxyadenosine + 2 sulfide(2-) + (R)-N(6)-dihydrolipoyl-L-lysine residue + 4 Fe2+ + Iron-Sulfur-Cluster-Scaffold-Proteins + 2 L-methionine + 2 Oxidized-ferredoxins  (system)
   Genes: YP_098260.1
Subsystem: lipoate biosynthesis and incorporation III (Bacillus)

1. zwittermicin A polyketide synthase
   L-asparagine + Aminomalonyl-PCP + beta-ureidoalanine + Fatty-Acids + a (2R)-2-hydroxymalonyl-[acp] + L-alanine + malonyl-CoA + 8 NADPH + oxygen + 12 H+ + Polyketide-ACP-Proteins + L-serine => Acyl carrier protein + 2 CO2 + CoA + proto-zwittermicin A-L-alaninyl-[PKS] + 8 NADP+ + 9 H2O + ACP  (system)
   Genes: YP_100554.1
2. 1,3-bisphosphoglycerate:acyl-carrier protein glyceryltransferase
   Acyl carrier protein + 3-phospho-D-glyceroyl-phosphate + H2O => D-Glyceryl-ACP + 2 phosphate  (system)
   Genes: YP_098109.1 or YP_098815.1
Subsystem: zwittermicin A biosynthesis

1. 3-oxo-cis-Delta9-hexadecenoyl-[acp] reductase, EC 1.1.1.100
   3-oxo-cis-D9-hexadecenoyl-ACPs + NADPH + H+ => 3-hydroxy-cis-D9-hexaecenoyl-ACPs + NADP+  (system)
   Genes: YP_098719.1 or YP_101394.1
2. 3-oxo-cis-Delta7-tetradecenoyl-[acp] reductase, EC 1.1.1.100
   3-oxo-cis-D7-tetradecenoyl-ACPs + NADPH + H+ => 3-hydroxy-cis-D7-tetraecenoyl-ACPs + NADP+  (system)
   Genes: YP_098719.1 or YP_101394.1
Subsystem: palmitoleate biosynthesis I (from (5Z)-dodec-5-enoate)

1. NADPH-dependent beta-ketoacyl reductase;(3R)-3-hydroxyacyl-[acyl-carrier protein]:NADP+ oxidoreductase;3-oxoacyl-[ACP] reductase, EC 2.3.1.86, 2.3.1.85, 1.1.1.100
   3-Oxoacyl-[acyl-carrier protein] + NADPH + H+ => NADP+ + (R)-3-Hydroxyacyl-[acyl-carrier protein]  (system)
   Genes: YP_098719.1 or YP_101394.1
2. enoyl-[acyl-carrier-protein] reductase (NADH);2,3,4-saturated-fatty-acid-[acp] reductase;2,3,4-saturated fatty acyl-[acp]:NAD+ oxidoreductase, EC 1.3.1.9
   NADH + H+ + trans-2,3-Dehydroacyl-[acyl-carrier protein] => NAD+ + Saturated-Fatty-Acyl-ACPs  (system)
   Genes: YP_098759.1
Subsystem: fatty acid elongation -- saturated

1. UDP-2,3-diacetamido-2,3-dideoxyglucuronic acid 2-epimerase, EC 5.1.3.23
   UDP-2,3-diacetamido-2,3-dideoxy-alpha-D-glucuronate => UDP-2,3-diacetamido-2,3-dideoxy-alpha-D-mannuronate  (system)
   Genes: YP_099168.1
2. UDP-N-acetyl-alpha-D-glucosamine 6-dehydrogenase;UDP-N-acetylglucosamine 6-dehydrogenase, EC 1.1.1.136
   2 NAD+ + UDP-N-acetyl-alpha-D-glucosamine + H2O => 2 NADH + 3 H+ + UDP-N-acetyl-alpha-D-glucosaminouronate  (system)
   Genes: YP_098726.1
Subsystem: UDP-2,3-diacetamido-2,3-dideoxy-alpha-D-mannuronate biosynthesis

1. 2-oxoglutaramate amidase;2-oxoglutaramate omega-amidase;2-ketoglutaramate amidase, EC 3.5.1.111
   2-oxoglutaramate + H2O => 2-oxoglutarate + ammonium  (system)
   Genes: YP_100393.1
   Evidence: PMID 21288482
Subsystem: S-methyl-5-thio-alpha-D-ribose 1-phosphate degradation I

1. 2-oxoglutaramate amidase;2-oxoglutaramate omega-amidase;2-ketoglutaramate amidase, EC 3.5.1.111
   2-oxoglutaramate + H2O => 2-oxoglutarate + ammonium  (system)
   Genes: YP_100393.1
   Evidence: PMID 21288482
Subsystem: nicotine degradation I (pyridine pathway)

1. 4-hydroxy-2-oxoglutarate aldolase;4-hydroxy-2-ketoglutarate aldolase, EC 4.1.3.16
   4-Hydroxy-2-oxoglutarate <=> glyoxylate + pyruvate  (system)
   Genes: YP_099983.1
Subsystem: trans-4-hydroxy-L-proline degradation I

1. phosphatidylglycerolmdashprolipoprotein diacylglyceryl transferase, EC 2.5.1.145
   L-1-PHOSPHATIDYL-GLYCEROL + -Cys- => a [prolipoprotein]-S-1,2-diacyl-sn-glyceryl-L-cysteine + H+ + sn-glycerol 1-phosphate  (system)
   Genes: YP_101852.1
Subsystem: lipoprotein posttranslational modification

1. enoyl-[acyl-carrier-protein] reductase (NADH)
   NADH + H+ + trans-2,3-Dehydroacyl-[acyl-carrier protein] => NAD+ + Saturated-Fatty-Acyl-ACPs  (system)
   Genes: YP_098759.1
Subsystem: triclosan resistance

1. di-trans,poly-cis-decaprenyl diphosphate:isopentenyl-diphosphate undecaprenylcistransferase, EC 2.5.1.31
   8 isopentenyl diphosphate + (2E,6E)-farnesyl diphosphate => 8 diphosphate + di-trans,octa-cis-undecaprenyl diphosphate  (system)
   Genes: YP_097788.1
2. undecaprenyl pyrophosphate phosphatase, EC 3.6.1.27
   di-trans,octa-cis-undecaprenyl diphosphate + H2O => di-trans,octa-cis-undecaprenyl phosphate + H+ + phosphate  (system)
   Genes: YP_097339.1
Subsystem: di-trans,poly-cis-undecaprenyl phosphate biosynthesis

1. 3-oxo-cis-vaccenoyl-[acp] synthase, EC 2.3.1.179
   Malonyl-acyl-carrierprotein- + H+ + O-(S-9Z-hexadecenoylpantetheine-4'-phosphoryl)-L-serine residue => 3-oxo-cis-vaccenoyl-ACPs + Acyl carrier protein + CO2  (system)
   Genes: YP_097502.1
2. 3-oxo-cis-vaccenoyl-[acp] reductase, EC 1.1.1.100
   3-oxo-cis-vaccenoyl-ACPs + NADPH + H+ => NADP+ + (R)-3-hydroxy-cis-vacc-11-enoyl-[acp]  (system)
   Genes: YP_098719.1 or YP_101394.1
Subsystem: cis-vaccenate biosynthesis

1. malonic semialdehyde reductase;malonate semialdehyde reductase;3-hydroxypropionate:NADP+ oxidoreductase, EC 1.1.1.298
   3-oxopropanoate + NADPH + H+ => 3-hydroxypropanoate + NADP+  (system)
   Genes: YP_098943.1
Subsystem: uracil degradation III

1. [acyl-carrier-protein] S-acetyltransferase;acetyl CoA:ACP transacylase;acetyl-CoA:ACP transacylase, EC 2.3.1.86, 2.3.1.85, 2.3.1.38
   acetyl-CoA + Acyl carrier protein <=> Acetyl-ACP + CoA  (system)
   Genes: YP_098107.1 or YP_100487.1 or YP_101365.1
2. acetoacetyl-[acp] synthase;3-oxoacyl-[acyl-carrier-protein] synthase, EC 2.3.1.179, 2.3.1.41, 2.3.1.85, 2.3.1.86
   Acetyl-ACP + Malonyl-acyl-carrierprotein- + H+ => Acyl carrier protein + Acetoacetyl-ACP + CO2  (system)
   Genes: YP_097502.1
Subsystem: fatty acid biosynthesis initiation II

1. [acyl-carrier-protein] S-acetyltransferase;acetyl CoA:ACP transacylase;acetyl-CoA:ACP transacylase, EC 2.3.1.86, 2.3.1.85, 2.3.1.38
   acetyl-CoA + Acyl carrier protein <=> Acetyl-ACP + CoA  (system)
   Genes: YP_098107.1 or YP_100487.1 or YP_101365.1
2. acetoacetyl-[acp] synthase;3-oxoacyl-[acyl-carrier-protein] synthase, EC 2.3.1.179, 2.3.1.41, 2.3.1.85, 2.3.1.86
   Acetyl-ACP + Malonyl-acyl-carrierprotein- + H+ => Acyl carrier protein + Acetoacetyl-ACP + CO2  (system)
   Genes: YP_097502.1
Subsystem: superpathway of fatty acid biosynthesis initiation (E. coli)

1. phosphoenolpyruvate phosphomutase;phosphoenolpyruvate mutase, EC 5.4.2.9
   phosphoenolpyruvate + H+ <=> 3-phosphonopyruvate  (system)
   Genes: YP_099113.1 or YP_099862.1
2. phosphonopyruvate decarboxylase;3-phosphonopyruvate decarboxylase, EC 4.1.1.82
   3-phosphonopyruvate + H+ => CO2 + phosphonoacetaldehyde  (system)
   Genes: YP_099114.1 or YP_099861.1
Subsystem: 2-aminoethylphosphonate biosynthesis

1. phosphoenolpyruvate phosphomutase;phosphoenolpyruvate mutase, EC 5.4.2.9
   phosphoenolpyruvate + H+ <=> 3-phosphonopyruvate  (system)
   Genes: YP_099113.1 or YP_099862.1
2. phosphonopyruvate decarboxylase;3-phosphonopyruvate decarboxylase, EC 4.1.1.82
   3-phosphonopyruvate + H+ => CO2 + phosphonoacetaldehyde  (system)
   Genes: YP_099114.1 or YP_099861.1
Subsystem: rhizocticin A and B biosynthesis

1. L-threonine-O-3-phosphate decarboxylase;threonine-phosphate decarboxylase, EC 4.1.1.81
   L-threonine 3-O-phosphate + H+ => CO2 + (R)-1-amino-2-propanol O-2-phosphate  (system)
   Genes: YP_099773.1
Subsystem: aminopropanol phosphate biosynthesis I

1. 3-methyl-2-oxobutanoate hydroxymethyltransferase;ketopantoate hydroxymethyltransferase, EC 2.1.2.11
   3-methyl-2-oxobutanoate + (-)CH2H4folate + H2O <=> 2-dehydropantoate + H4PteGlun  (system)
   Genes: YP_099444.1
2. pantoate:beta-alanine ligase;pantoate beta-alanine ligase;pantothenate synthetase, EC 6.3.2.1
   ATP + beta-alanine + (R)-pantoate => AMP + (R)-pantothenate + diphosphate + H+  (system)
   Genes: YP_098287.1
Subsystem: phosphopantothenate biosynthesis I

1. methylated MttC protein:CoM methyltransferase, EC 2.1.1.247
   coenzyme M + Methylated-MttC-Proteins => methyl-CoM + MttC-Proteins + H+  (system)
   Genes: YP_098130.1 or YP_100345.1
Subsystem: methanogenesis from trimethylamine

1. NADHX epimerase, EC 5.1.99.6
   (R)-NADHX => (S)-NADHX  (system)
   Genes: YP_098372.1
   Evidence: PMID 21994945
Subsystem: NADH repair

1. 3-[(3aS,4S,7aS)-7a-methyl-1,5-dioxo-octahydro-1H-inden-4-yl]propanoyl:CoA ligase;acyl-CoA synthetase, EC 6.2.1.41
   ATP + CoA + 3-[(3aS,4S,7aS)-7a-methyl-1,5-dioxo-octahydro-1H-inden-4-yl]propanoate => AMP + 3-[(3aS,4S,7aS)-7a-methyl-1,5-dioxo-octahydro-1H-inden-4-yl]propanoyl-CoA + diphosphate  (system)
   Genes: YP_101737.1
Subsystem: androstenedione degradation

1. ubiquinol-cytochrome C oxidoreductase;ubiquinolmdashcytochrome-c reductase;ubiquinol-cytochrome c oxidoreductase
   2 Cytochromes-C-Oxidized + UQH2 <=> 2 A-REDUCED-TORY-PROTEIN + 2 H+ + UQ  (system)
   Genes: YP_097457.1
2. NADH:ubiquinone oxidoreductase (H+-transporting);NADH dehydrogenase;NADH-ubiquinone oxidoreductase;proton-translocating NADH-quinone oxidoreductase, EC 7.1.1.2
   NADH + H+ + UQ <=> NAD+ + UQH2  (system)
   Genes: YP_098145.1 or YP_098153.1 or YP_101481.1
Subsystem: aerobic respiration I (cytochrome c)

1. ubiquinol-cytochrome C oxidoreductase;ubiquinolmdashcytochrome-c reductase;ubiquinol-cytochrome c oxidoreductase
   2 Cytochromes-C-Oxidized + UQH2 <=> 2 A-REDUCED-TORY-PROTEIN + 2 H+ + UQ  (system)
   Genes: YP_097457.1
2. NADH:ubiquinone oxidoreductase 1 (external);NADH:ubiquinone oxidoreductase (internal);NADH:ubiquinone oxidoreductase 2 (external), EC 1.6.5.9
   NADH + H+ + UQ => NAD+ + UQH2  (system)
   Genes: YP_098882.1
Subsystem: aerobic respiration II (cytochrome c) (yeast)

1. ubiquinol-cytochrome C oxidoreductase;ubiquinolmdashcytochrome-c reductase;ubiquinol-cytochrome c oxidoreductase
   2 Cytochromes-C-Oxidized + UQH2 <=> 2 A-REDUCED-TORY-PROTEIN + 2 H+ + UQ  (system)
   Genes: YP_097457.1
Subsystem: ammonia oxidation IV (autotrophic ammonia oxidizers)

1. dihydrolipoamide dehydrogenase;lipoate acetyltransferase N6-(dihydrolipoyl)lysine:NAD+ oxidoreductase;dihydrolipoyl dehydrogenase, EC 1.8.1.4
   NAD+ + Pyruvate-dehydrogenase-dihydrolipoate => NADH + H+ + Pyruvate-dehydrogenase-lipoate  (system)
   Genes: YP_097307.1 or YP_098776.1 or YP_098900.1
   Evidence: PMID 13767908, 13471525, 16746974, 10966480
Subsystem: pyruvate decarboxylation to acetyl CoA

1. aspartate aminotransferase;aspartate transaminase, EC 2.6.1.1
   2-oxoglutarate + L-aspartate <=> L-glutamate + oxaloacetate  (system)
   Genes: YP_097878.1
Subsystem: L-aspartate biosynthesis

1. aspartate aminotransferase;aspartate transaminase, EC 2.6.1.1
   2-oxoglutarate + L-aspartate <=> L-glutamate + oxaloacetate  (system)
   Genes: YP_097878.1
Subsystem: L-aspartate degradation I

1. aspartate aminotransferase;aspartate transaminase, EC 2.6.1.1
   2-oxoglutarate + L-aspartate <=> L-glutamate + oxaloacetate  (system)
   Genes: YP_097878.1
2. malate dehydrogenase;malate dehydrogenase (NAD-linked);malate dehydrogenase (NAD), EC 1.1.1.37
   (S)-malate + NAD+ <=> NADH + oxaloacetate + H+  (system)
   Genes: YP_101254.1
Subsystem: L-aspartate degradation II

1. beta-N-acetylglucosaminidase, EC 3.2.1.52
   N,N',N''-triacetylchitotriose + H2O => Chitobiose + N-Acetyl-D-glucosamine  (system)
   Genes: YP_097664.1 or YP_098320.1 or YP_099011.1 or YP_099015.1 or YP_099017.1 or YP_099417.1 or YP_100524.1 or YP_100527.1 or YP_100534.1 or YP_101095.1 or YP_101526.1
   Evidence: PMID 8969205, 17933912
Subsystem: chitin degradation II (Vibrio)

1. thiamine-phosphate diphosphorylase;thiamine phosphate synthase, EC 2.5.1.3
   4-amino-2-methyl-5-(diphosphooxymethyl)pyrimidine + 2-(2-carboxy-4-methylthiazol-5-yl)ethyl phosphate + 2 H+ => CO2 + diphosphate + thiamine phosphate  (system)
   Genes: YP_099812.1
2. thiamine-monophosphate kinase;thiamine monophosphate kinase, EC 2.7.4.16
   ATP + thiamine phosphate => ADP + thiamine diphosphate  (system)
   Genes: YP_100731.1
Subsystem: thiamine diphosphate biosynthesis II (Bacillus)

1. thiamine-phosphate diphosphorylase;thiamine phosphate synthase, EC 2.5.1.3
   4-amino-2-methyl-5-(diphosphooxymethyl)pyrimidine + 2-(2-carboxy-4-methylthiazol-5-yl)ethyl phosphate + 2 H+ => CO2 + diphosphate + thiamine phosphate  (system)
   Genes: YP_099812.1
Subsystem: thiamine diphosphate biosynthesis III (Staphylococcus)

1. 3-(methylsulfanyl)propanoyl-CoA dehydrogenase
   3-(methylsulfanyl)propanoyl-CoA + ETF-Oxidized + H+ => 3-(methylsulfanyl)acryloyl-CoA + ETF-Reduced  (system)
   Genes: YP_100652.1
   Evidence: PMID 21562561
Subsystem: methylthiopropanoate degradation I (cleavage)

1. lipoate adenylyl transferase;lipoate-ATP adenylate transferase;lipoate-protein ligase
   ATP + (R)-lipoate + H+ => (lipoyl)adenylate + diphosphate  (system)
   Genes: YP_098901.1
2. lipoate-protein ligase;lipoyl-adenylate-protein ligase;lipoyl-adenylate--protein ligase
   (lipoyl)adenylate + 3-methylcrotonoyl-CoA-carboxylase-lysine => AMP + Lipoyl-Protein-N6-lipoyllysine + 2 H+  (system)
   Genes: YP_098901.1
Subsystem: lipoate salvage I

1. lipoate adenylyl transferase;lipoate-ATP adenylate transferase;lipoate-protein ligase
   ATP + (R)-lipoate + H+ => (lipoyl)adenylate + diphosphate  (system)
   Genes: YP_098901.1
Subsystem: lipoate salvage II

1. (E,E,)-farnesol synthase;(2E,6E)-farnesyl diphosphate phosphatase, EC 3.1.7.6
   (2E,6E)-farnesyl diphosphate + H2O => (2E,6E)-farnesol + diphosphate  (system)
   Genes: YP_099037.1
Subsystem: juvenile hormone III biosynthesis II

1. crotonyl-[acyl-carrier-protein] reductase (NADH);crotonyl-[acp] reductase, EC 1.3.1.9
   Crotonyl-ACPs + NADH + H+ => Butyryl-ACP + NAD+  (system)
   Genes: YP_098759.1
2. acetoacetyl-[acp] reductase;acetoacyl-[acp] reductase;acetoacetyl-[acyl-carrier-protein]:NADPH+ oxidoreductase;acetoacetyl-[acyl-carrier protein] reductase;3-oxoacyl-[acyl-carrier-protein] reductase, EC 2.3.1.86, 2.3.1.85, 1.1.1.100
   Acetoacetyl-ACP + NADPH + H+ => Beta-3-hydroxybutyryl-ACPs + NADP+  (system)
   Genes: YP_098719.1 or YP_101394.1
Subsystem: palmitate biosynthesis II (bacteria and plants)

1. acetoacetyl-[acp] synthase;3-oxoacyl-[acyl-carrier-protein] synthase, EC 2.3.1.179, 2.3.1.41, 2.3.1.85, 2.3.1.86
   Acetyl-ACP + Malonyl-acyl-carrierprotein- + H+ => Acyl carrier protein + Acetoacetyl-ACP + CO2  (system)
   Genes: YP_097502.1
Subsystem: fatty acid biosynthesis initiation III

1. isoprimeverose alpha-xylosidase, EC 3.2.1.177
   isoprimeverose + H2O => D-Glucose + alpha-D-xylopyranose  (system)
   Genes: YP_098531.1
   Evidence: PMID 11523897
Subsystem: xyloglucan degradation II (exoglucanase)

1. malonyl CoA-acyl carrier protein transacylase;[acyl-carrier-protein] S-malonyltransferase;[acp] S-malonyltransferase;malonyl-CoA:ACP transacylase;[acyl-carrier protein] S-malonyltransferase;malonyl CoA-acyl carrier protein transacylase, mitochondrial;malonyl-CoA:[acyl-carrier protein] S-malonyltransferase, EC 2.3.1.86, 2.3.1.85, 2.3.1.39
   Acyl carrier protein + malonyl-CoA => CoA + Malonyl-acyl-carrierprotein-  (system)
   Genes: YP_099539.1
Subsystem: fatty acid biosynthesis (plant mitochondria)

1. malonyl CoA-acyl carrier protein transacylase;[acyl-carrier-protein] S-malonyltransferase;[acp] S-malonyltransferase;malonyl-CoA:ACP transacylase;[acyl-carrier protein] S-malonyltransferase;malonyl CoA-acyl carrier protein transacylase, mitochondrial;malonyl-CoA:[acyl-carrier protein] S-malonyltransferase, EC 2.3.1.86, 2.3.1.85, 2.3.1.39
   Acyl carrier protein + malonyl-CoA => CoA + Malonyl-acyl-carrierprotein-  (system)
   Genes: YP_099539.1
2. acetoacyl-[acp] synthase;beta-ketoacyl-ACP synthase;beta-ketoacyl-[acp] synthase;beta-ketoacyl-[acyl-carrier-protein] synthase, EC 2.3.1.180
   acetyl-CoA + Malonyl-acyl-carrierprotein- + H+ => Acetoacetyl-ACP + CO2 + CoA  (system)
   Genes: YP_098107.1 or YP_100487.1 or YP_101365.1
Subsystem: fatty acid biosynthesis initiation I